GCA_001025215.1 (dienerlab/2026_strain_course): CDP-6-deoxy-D-gulose biosynthesis
Organism: an organism or community that the file does not name
5 reactions and 1 gene.

- Glucose-1-phosphate <-> D-glucose-6-phosphate in the cytosol. alpha-D-Glucose 1-phosphate 1,6-phosphomutase (EC 5.4.2.2), encoded by AP012330_1_369.
- Ribose 1-phosphate <-> ribose-5-phosphate in the cytosol. D-Ribose 1,5-phosphomutase (EC 5.4.2.2), encoded by AP012330_1_369.
- alpha-D-Hexose 1-phosphate <-> alpha-D-Hexose 6-phosphate in the cytosol. alpha-D-Hexose 1-phosphate 1,6-phosphomutase (EC 5.4.2.2), encoded by AP012330_1_369.
- Glucose-1-phosphate <-> beta-D-Glucose 6-phosphate in the cytosol. alpha-D-glucose 1,6-phosphomutase (EC 5.4.2.2), encoded by AP012330_1_369.
- Ribose 1-phosphate <-> alpha-D-Ribose 5-phosphate in the cytosol. D-Ribose 1,5-phosphomutase (EC 5.4.2.2), encoded by AP012330_1_369.